Path2Models BMID000000141587: Propanoate metabolism
Organism: Corynebacterium diphtheriae (strain BH8)
10 reactions and 14 genes.
The model assigns no subsystems; reactions are grouped by the KEGG pathway of their KEGG reaction, so a group may be only a fragment of its pathway. Arrows are two-way because the pipeline did not curate directions.

reaction | equation | compartment | EC | gene rule | PMID
(R)-Methylmalonyl-CoA CoA-carbonylmutase | succinyl-CoA(5-) <=> (R)-methylmalonyl-CoA(5-) | intracellular | 5.4.99.2 | CDBH8_1251 or CDBH8_1252 | -
Methylmalonyl-CoA epimerase | (R)-methylmalonyl-CoA(5-) <=> (S)-methylmalonyl-CoA(5-) | intracellular | 5.1.99.1 | CDBH8_1033 | -
Propanoyl-CoA:carbon-dioxide ligase (ADP-forming) | H(+) + (S)-methylmalonyl-CoA(5-) + ADP + phosphate <=> ATP + bicarbonate + propionyl-CoA(4-) | intracellular | 6.4.1.3 | CDBH8_0619 or CDBH8_0622 | -
Acetyl-CoA:carbon-dioxide ligase (ADP-forming) | H(+) + malonyl-CoA(5-) + ADP + phosphate <=> acetyl-CoA(4-) + ATP + bicarbonate | intracellular | 6.4.1.2 | CDBH8_0767 or CDBH8_0607 | -
propanoyl-CoA:phosphate propanoyltransferase | CoA + propanoyl phosphate <=> propionyl-CoA(4-) + phosphate | intracellular | 2.3.1.8, 2.3.1.n10 | CDBH8_2017 | -
propanoyl-CoA:formate C-propanoyltransferase | formate + propionyl-CoA(4-) <=> CoA + 2-oxobutanoate | intracellular | 2.3.1.54 | CDBH8_0321 | -
2-Hydroxybutyrate:NAD+ oxidoreductase | H(+) + NADH(2-) + 2-oxobutanoate <=> 2-hydroxybutyrate + NAD(+) | intracellular | 1.1.1.27 | CDBH8_0365 or CDBH8_2238 | -
Propane-1,3-diol:NAD+ 1-oxidoreductase | H(+) + NADH(2-) + propanal <=> propan-1-ol + NAD(+) | intracellular | 1.1.1.1, 1.1.1.202 | MetaCyc_GHAI_2129_MONOMER | -
3-Hydroxypropionyl-CoA hydro-lyase | H2O + acryloyl-CoA(4-) <=> 3-hydroxypropanoyl-CoA(4-) | intracellular | 4.2.1.116, 4.2.1.17 | CDBH8_0769 | -
ATP:propanoate phosphotransferase | ATP + propionate <=> propanoyl phosphate + ADP | intracellular | 2.7.2.1, 2.7.2.15 | CDBH8_2016 | -

Genes: CDBH8_1251, CDBH8_1252, CDBH8_1033, CDBH8_0619, CDBH8_0622, CDBH8_0769, CDBH8_0767, CDBH8_0607, CDBH8_2017, CDBH8_0321, CDBH8_2016, CDBH8_0365, CDBH8_2238, MetaCyc_GHAI_2129_MONOMER